AGORA2 Escherichia coli DEC2C: Purine synthesis
Organism: Escherichia coli DEC2C
13 reactions and 15 genes.

1. adenylsuccinate lyase, EC 4.3.2.2
   N6-(1,2-Dicarboxyethyl)-AMP <=> AMP + Fumarate  (cytosol)
   Genes: (WP_000423742.1 or BF07_RS18655) or (WP_000423742.1 or BF07_RS18655)

2. adenylosuccinate lyase, EC 4.3.2.2
   (S)-2-[5-Amino-1-(5-phospho-D-ribosyl)imidazole-4-carboxamido]succinate <=> 5-Amino-1-(5-Phospho-D-ribosyl)imidazole-4-carboxamide + Fumarate  (cytosol)
   Genes: (WP_000423742.1 or BF07_RS18655) or (WP_000423742.1 or BF07_RS18655)

3. Phosphoribosylaminoimidazolecarboxamide Formyltransferase, EC 2.1.2.3
   10-Formyltetrahydrofolate + 5-Amino-1-(5-Phospho-D-ribosyl)imidazole-4-carboxamide <=> 5-Formamido-1-(5-phospho-D-ribosyl)imidazole-4-carboxamide + 5,6,7,8-Tetrahydrofolate  (cytosol)
   Genes: 868140.3.4657_12.peg

4. IMP Cyclohydrolase, EC 2.1.2.3, 3.5.4.10
   H2O + IMP <=> 5-Formamido-1-(5-phospho-D-ribosyl)imidazole-4-carboxamide  (cytosol)
   Genes: 868140.3.4657_12.peg

5. Glutamine Phosphoribosyldiphosphate Amidotransferase, EC 2.4.2.14
   L-glutamine + H2O + 5-Phospho-alpha-D-ribose 1-diphosphate => L-glutamate + Diphosphate + 5-Phospho-beta-D-ribosylamine  (cytosol)
   Genes: 868140.3.2720.peg

6. phosphoribosylglycinamide synthetase, EC 6.3.4.13
   ATP + Glycine + 5-Phospho-beta-D-ribosylamine => ADP + N1-(5-Phospho-D-ribosyl)glycinamide + H+ + phosphate  (cytosol)
   Genes: 868140.3.4656.peg

7. phosphoribosylglycinamide formyltransferase, irreversible, EC 2.1.2.2
   10-Formyltetrahydrofolate + N1-(5-Phospho-D-ribosyl)glycinamide => N2-Formyl-N1-(5-phospho-D-ribosyl)glycinamide + H+ + 5,6,7,8-Tetrahydrofolate  (cytosol)
   Genes: 868140.3.2157_4.peg or 868140.3.2881_3.peg

8. Phosphoribosylformylglycinamidine Synthase, EC 6.3.5.3
   ATP + N2-Formyl-N1-(5-phospho-D-ribosyl)glycinamide + L-glutamine + H2O => ADP + 2-(Formamido)-N1-(5-phospho-D-ribosyl)acetamidine + L-glutamate + H+ + phosphate  (cytosol)
   Genes: 868140.3.2956_5_6.peg or 868140.3.2956_5_6.peg

9. phosphoribosylaminoimidazole synthase, EC 6.3.3.1
   ATP + 2-(Formamido)-N1-(5-phospho-D-ribosyl)acetamidine => ADP + 5-amino-1-(5-phospho-D-ribosyl)imidazole + 2 H+ + phosphate  (cytosol)
   Genes: 868140.3.2880_8.peg

10. Phosphoribosylaminoimidazole carboxylase, EC 4.1.1.21
   5-amino-1-(5-phospho-D-ribosyl)imidazole + ATP + Bicarbonate => 5-amino-1-(5-phospho-D-ribosyl)imidazole-4-carboxylate + ADP + H+ + phosphate  (cytosol)
   Genes: 868140.3.508_9.peg or 868140.3.509_22.peg

11. phosphoribosylaminoimidazolesuccinocarboxamide synthase, EC 6.3.2.6
   5-amino-1-(5-phospho-D-ribosyl)imidazole-4-carboxylate + L-aspartate + ATP => (S)-2-[5-Amino-1-(5-phospho-D-ribosyl)imidazole-4-carboxamido]succinate + ADP + H+ + phosphate  (cytosol)
   Genes: 868140.3.2869_10.peg

12. GAR transformylase-T, EC 2.1.2.-
   ATP + Formate + N1-(5-Phospho-D-ribosyl)glycinamide => ADP + N2-Formyl-N1-(5-phospho-D-ribosyl)glycinamide + H+ + phosphate  (cytosol)
   Genes: WP_000173446.1 or BF07_RS14510

13. Insosine Kinase, EC 2.7.1.73
   ATP + Inosine => ADP + H+ + IMP  (cytosol)
   Genes: BF07_RS22115

Genes: WP_000423742.1, BF07_RS18655, 868140.3.4657_12.peg, 868140.3.508_9.peg, 868140.3.509_22.peg, 868140.3.2157_4.peg, 868140.3.2881_3.peg, WP_000173446.1, BF07_RS14510, 868140.3.2720.peg, BF07_RS22115, 868140.3.4656.peg, 868140.3.2880_8.peg, 868140.3.2869_10.peg, 868140.3.2956_5_6.peg